AGORA2 Parabacteroides sp D25: Galactose metabolism
Organism: Parabacteroides sp D25
4 reactions and 11 genes.
Reactions are grouped by the subsystem they have in other AGORA2 strains.

1. UTP-Glucose-1-Phosphate Uridylyltransferase (GALU), EC 2.7.7.9
   D-Glucose 1-phosphate + H+ + UTP <-> Diphosphate + UDPglucose  (cytoplasm)
   MetaNetX MNXR69105

2. UDPglucose 4-Epimerase (UDPG4E), EC 5.1.3.2
   UDPglucose <-> UDP-D-galactose(2-)  (cytoplasm)
   Genes: HMPREF0999_RS15210
   KEGG R00291; MetaNetX MNXR105057

3. b-galactosidase (LACZ), EC 3.2.1.23
   H2O + Lactose -> D-Galactose + D-glucose  (cytoplasm)
   Genes: HMPREF0999_RS03760 or HMPREF0999_RS15795 or HMPREF0999_RS03400 or HMPREF0999_RS03020 or HMPREF0999_RS05715 or HMPREF0999_RS18010 or HMPREF0999_RS15030 or HMPREF0999_RS09320 or HMPREF0999_RS20125
   MetaNetX MNXR93705

4. Galactokinase (GALK), EC 2.7.1.6
   ATP + D-Galactose -> ADP + D-galactopyranose 1-phosphate + H+  (cytoplasm)
   Genes: HMPREF0999_RS01050
   MetaNetX MNXR32659